Path2Models BMID000000141822: Isoquinoline alkaloid biosynthesis
Organism: Delftia acidovorans (strain DSM 14801 / SPH-1)
3 reactions and 8 genes.
The model assigns no subsystems; reactions are grouped by the KEGG pathway of their KEGG reaction, so a group may be only a fragment of its pathway. Arrows are two-way because the pipeline did not curate directions.

- 2-oxoglutarate + L-tyrosine zwitterion <-> 3-(4-hydroxyphenyl)pyruvate + L-glutamate in the intracellular. L-tyrosine:2-oxoglutarate aminotransferase (EC 2.6.1.1, 2.6.1.5, 2.6.1.57, 2.6.1.9), encoded by DACI_RS29165 [Daci_5769] or DACI_RS00760 [Daci_0154] or DACI_RS14065 [Daci_2805] or hisC [Daci_5521] or DACI_RS10865 [Daci_2171] or DACI_RS20080 [Daci_4002] or MetaCyc_GHK3_2197_MONOMER.
- H(+) + H2O + dioxygen + L-tyrosine zwitterion <-> H(+) + NH4(+) + 3-(4-hydroxyphenyl)pyruvate + hydrogen peroxide in the intracellular. L-Tyrosine:oxygen oxidoreductase (deaminating) (EC 1.4.3.2), encoded by DACI_RS00760 [Daci_0154] or DACI_RS10865 [Daci_2171] or DACI_RS14065 [Daci_2805] or DACI_RS20080 [Daci_4002] or hisC [Daci_5521] or DACI_RS29165 [Daci_5769].
- dioxygen + 2 L-tyrosine zwitterion <-> 2 L-dopa zwitterion in the intracellular. 1,2-Benzenediol:oxygen oxidoreductase (EC 1.10.3.1, 1.14.18.1), encoded by MetaCyc_GHK3_1631_MONOMER.

Genes: DACI_RS29165, DACI_RS00760, DACI_RS14065, hisC, DACI_RS10865, DACI_RS20080, MetaCyc_GHK3_2197_MONOMER, MetaCyc_GHK3_1631_MONOMER